# Streptomycin biosynthesis - Clostridium botulinum B Eklund 17B (NRP)
KEGG pathway cbk00521
Organism: Clostridium botulinum B Eklund 17B (NRP) (Prokaryotes > Bacteria > Clostridia > Clostridium)
Projected from a reference pathway through KEGG orthologs, so not all of it need apply to this organism.
Class: Metabolism > Biosynthesis of other secondary metabolites

Streptomycin is an aminocyclitol-aminoglycoside antibiotic produced by Streptomyces griseus. Streptomycin consists of aminocyclitol (streptidine), 6-deoxyhexose (streptose), and N-methyl-L-glucosamine moieties, which are formed by independent biosynthetic pathways. All of the moieties are derived from D-glucose. The streptidine moiety is synthesized via myo-inositol, which is then oxidized at C-1 and transaminated to give scyllo-inosamine. After phosphorylation, the compound is transamidinated by arginine. The same procedure is repeated at the C-3 position. The streptose moiety is made from D-glucose via a dTDP-glucose pathway. The exact biosynthetic route for the N-methyl-L-glucosamine moiety is unknown, though the biosynthetic gene cluster have been proposed.

dTDP-L-Rha biosynthesis, Glc-1P => dTDP-L-Rha (module M00793, complete in this genome):
1) D-Glucose 1-phosphate => dTDP-glucose. dTTP + D-Glucose 1-phosphate <=> Diphosphate + dTDP-glucose (R02328, EC 2.7.7.24). Catalysed by glucose-1-phosphate thymidylyltransferase: rfbA (CLL_A3253).
2) dTDP-glucose => dTDP-4-oxo-6-deoxy-D-glucose. dTDP-glucose <=> dTDP-4-oxo-6-deoxy-D-glucose + H2O (R06513, EC 4.2.1.46). Catalysed by dTDP-glucose 4,6-dehydratase: CLL_A3251.
3) dTDP-4-oxo-6-deoxy-D-glucose <=> dTDP-4-dehydro-beta-L-rhamnose (R06514, EC 5.1.3.13). Catalysed by dTDP-4-dehydrorhamnose 3,5-epimerase: rfbC (CLL_A3252), rfbC (CLL_A3435).
4) dTDP-4-dehydro-beta-L-rhamnose => dTDP-L-rhamnose. dTDP-L-rhamnose + NADP+ <=> dTDP-4-dehydro-beta-L-rhamnose + NADPH + H+ (R02777, EC 1.1.1.133). Catalysed by dTDP-4-dehydrorhamnose reductase: rfbD (CLL_A3249).

Further reactions:
* D-Glucose 1-phosphate <=> D-Glucose 6-phosphate (R08639, EC 5.4.2.2). Catalysed by phosphoglucomutase: CLL_A2461.
* myo-Inositol => 2,4,6/3,5-Pentahydroxycyclohexanone. myo-Inositol + NAD+ <=> 2,4,6/3,5-Pentahydroxycyclohexanone + NADH + H+ (R01183, EC 1.1.1.18). Catalysed by myo-inositol 2-dehydrogenase / D-chiro-inositol 1-dehydrogenase: CLL_A1305.
* D-Glucose => D-Glucose 6-phosphate. ATP + D-Glucose <=> ADP + D-Glucose 6-phosphate (R00299, EC 2.7.1.2). Catalysed by glucokinase: CLL_A2056, CLL_A3397.

Modules complete in this genome:
* dTDP-L-Rha biosynthesis, Glc-1P => dTDP-L-Rha (M00793)
